B theta (franciscozorrilla/Chalmers-iGEM2018): Alanine and Aspartate Metabolism
Organism: an organism or community that the file does not name
7 reactions.

reaction | equation | compartment | EC | gene rule | PMID
ALAR: alanine racemase | D-Alanine ⇌ L-Alanine | c_bth | 5.1.1.1 | - | -
ASNNpp: L-asparaginase | L-Asparagine + H2O → L-Aspartate + Ammonium | p | 3.5.1.1, 3.5.1.38, 3.5.5.4 | - | -
ASNN: L-asparaginase | L-Asparagine + H2O → L-Aspartate + Ammonium | c_bth | 3.5.1.1, 3.5.1.38, 3.5.5.4 | - | -
ASNS1: asparagine synthase (glutamine-hydrolysing) | L-Aspartate + ATP + L-Glutamine + H2O → AMP + L-Asparagine + L-Glutamate + H+ + Diphosphate | c_bth | 6.3.5.4 | - | -
ASPTA: aspartate transaminase | 2-Oxoglutarate + L-Aspartate ⇌ L-Glutamate + Oxaloacetate | c_bth | 2.6.1.1 | - | -
ASNS2: asparagine synthetase | L-Aspartate + ATP + Ammonium → AMP + L-Asparagine + H+ + Diphosphate | c_bth | 6.3.1.1, 6.3.5.4 | - | -
ASPT: L-aspartase | L-Aspartate → Fumarate + Ammonium | c_bth | 4.3.1.1 | - | -